One subsystem of SRR9274652.asm1 (Gibbons-Lab/2021_microbiome_course_data), a genome-scale metabolic model of an organism or community that the file does not name: 8 reactions and 15 genes.
The model file names no subsystems; reactions are grouped by the subsystem or pathway that their identifiers have in BiGG, VMH, KEGG or MetaCyc, so a group may be only a fragment of its pathway.

- N-Acetyl-D-glucosamine 1-phosphate + H+ + UTP ⇌ Diphosphate + UDP-N-acetyl-D-galactosamine in the cytosol. UDP N acetylglucosamine diphosphorylase (EC 2.7.7.23), encoded by k141_5_79.
- ATP + L-Glutamate + Ammonium → ADP + L-Glutamine + H+ + Phosphate in the cytosol. Glutamine synthetase (EC 6.3.1.2), encoded by k141_19_58 or k141_28_220.
- L-Glutamine + H2O → L-Glutamate + Ammonium in the cytosol. Glutaminase (EC 1.4.1.13, 1.4.7.1, 3.5.1.2, 3.5.1.38, 4.3.3.6, 6.3.4.2, 6.3.5.2, 6.3.5.4, 6.3.5.5), encoded by k141_28_167 or k141_29_161 or k141_29_94 or k141_32_139 or k141_32_140 or (k141_7_25 and k141_7_26).
- L-Glutamate + H+ → 4-Aminobutanoate + CO2 in the cytosol. Glutamate Decarboxylase (EC 4.1.1.15), encoded by k141_4_2.
- L-Glutamate + H2O + Nicotinamide adenine dinucleotide ⇌ 2-Oxoglutarate + H+ + Nicotinamide adenine dinucleotide - reduced + Ammonium in the cytosol. Glutamate dehydrogenase  NAD (EC 1.4.1.2, 1.4.1.3, 1.4.1.4), encoded by k141_27_138.
- L-Glutamate + H2O + Nicotinamide adenine dinucleotide phosphate ⇌ 2-Oxoglutarate + H+ + Nicotinamide adenine dinucleotide phosphate - reduced + Ammonium in the cytosol. Glutamate dehydrogenase (NADP) (EC 1.4.1.13, 1.4.1.3, 1.4.1.4), encoded by k141_27_138 or (k141_27_100 and k141_29_160).
- 2-Oxoglutarate + L-Glutamine + H+ + Nicotinamide adenine dinucleotide - reduced → 2 L-Glutamate + Nicotinamide adenine dinucleotide in the cytosol. Glutamate synthase  NADH2 (EC 1.4.1.14), encoded by k141_29_160 or k141_29_161 or k141_5_37 or (k141_29_160 and k141_29_161).
- 2-Oxoglutarate + L-Glutamine + H+ + Nicotinamide adenine dinucleotide phosphate - reduced → 2 L-Glutamate + Nicotinamide adenine dinucleotide phosphate in the cytosol. Glutamate synthase (NADPH) (EC 1.4.1.13), encoded by k141_29_160 or k141_29_161 or k141_5_37 or (k141_27_100 and k141_29_160) or (k141_29_160 and k141_29_161).

Genes: k141_19_58, k141_28_220, k141_4_2, k141_27_138, k141_27_100, k141_29_160, k141_28_167, k141_29_161, k141_29_94, k141_32_139, k141_32_140, k141_7_25, k141_7_26, k141_5_37, k141_5_79

Subsystem: Glutamate metabolism